Glycolysis/gluconeogenesis in Finegoldia magna SY403409CC001050417
Subsystem of AGORA2 Finegoldia magna SY403409CC001050417, a genome-scale metabolic model of Finegoldia magna SY403409CC001050417, version 2.01. It holds 23 reactions and 22 genes.

1. alcohol dehydrogenase (ethanol), EC 1.1.1.1, 1.1.1.71
   Ethanol + NAD+ ⇌ Acetaldehyde + H+ + NADH  (cytosol)
   Genes: HMPREF9489_RS03755

2. Aldehyde Dehydrogenase (Acetaldehyde, NAD), EC 1.2.1.3, 1.2.1.5
   Acetaldehyde + H2O + NAD+ → Acetate + 2 H+ + NADH  (cytosol)
   Genes: HMPREF9489_RS00360

3. Acetyl Coenzyme A Synthetase, EC 6.2.1.1
   Acetate + ATP + CoA → Acetyl-CoA + AMP + Diphosphate  (cytosol)

4. aldehyde dehydrogenase D glyceraldehyde NAD
   D-Glyceraldehyde + H2O + NAD+ → D-glycerate + 2 H+ + NADH  (cytosol)
   Genes: HMPREF9489_RS00360

5. Enolase, EC 4.2.1.11
   D-Glycerate 2-phosphate ⇌ H2O + Phosphoenolpyruvate  (cytosol)
   Genes: 866779.4.1686_3.peg

6. Pyruvate Kinase, EC 2.7.1.40
   ADP + H+ + Phosphoenolpyruvate → ATP + Pyruvate  (cytosol)
   Genes: 866779.4.1589_36.peg

7. Pyruvate,phosphate dikinase., EC 2.7.9.1
   ATP + phosphate + Pyruvate → AMP + H+ + Phosphoenolpyruvate + Diphosphate  (cytosol)
   Genes: HMPREF9489_RS08490

8. fructose-1-phosphate kinase, EC 2.7.1.56
   ATP + D-Fructose 1-phosphate → ADP + D-Fructose 1,6-bisphosphate + H+  (cytosol)
   Genes: HMPREF9489_RS03925 and (HMPREF9489_RS00140 or HMPREF9489_RS04125)

9. Fructose-Bisphosphate Aldolase, EC 4.1.2.13
   D-Fructose 1,6-bisphosphate ⇌ Dihydroxyacetone phosphate + Glyceraldehyde 3-phosphate  (cytosol)
   Genes: 866779.4.26_5.peg

10. Triose-Phosphate Isomerase, EC 5.3.1.1
   Dihydroxyacetone phosphate ⇌ Glyceraldehyde 3-phosphate  (cytosol)
   Genes: 866779.4.1684_45.peg

11. Glyceraldehyde-3-Phosphate Dehydrogenase, EC 1.2.1.12, 1.2.1.59
   Glyceraldehyde 3-phosphate + NAD+ + phosphate ⇌ 3-Phospho-D-glyceroyl phosphate + H+ + NADH  (cytosol)
   Genes: 866779.4.1682_11.peg

12. Phosphoglycerate Kinase, EC 2.7.2.3
   3-Phospho-D-glycerate + ATP ⇌ 3-Phospho-D-glyceroyl phosphate + ADP  (cytosol)
   Genes: 866779.4.1683_30.peg

13. Fructose-Bisphosphatase, EC 3.1.3.11
   D-Fructose 1,6-bisphosphate + H2O → D-Fructose 6-phosphate + phosphate  (cytosol)
   Genes: 866779.4.1454_9.peg

14. beta-D-Glucose 6-phosphate ketol-isomerase, EC 5.3.1.9
   beta-D-glucose 6-phosphate ⇌ D-Fructose 6-phosphate  (cytosol)
   Genes: HMPREF9489_RS04065

15. Phosphofructokinase, EC 2.7.1.11
   ATP + D-Fructose 6-phosphate → ADP + D-Fructose 1,6-bisphosphate + H+  (cytosol)
   Genes: 866779.4.1588_22.peg

16. Pyrophosphate--fructose 6-phosphate 1-phosphotransferase, beta subunit (EC 2.7.1.90)
   D-Fructose 6-phosphate + Diphosphate → D-Fructose 1,6-bisphosphate + H+ + phosphate  (cytosol)
   Genes: 866779.4.601_26.peg

17. Glucose-6-Phosphate Isomerase, EC 5.3.1.9
   D-Glucose 6-phosphate ⇌ D-Fructose 6-phosphate  (cytosol)
   Genes: 866779.4.825_27.peg

18. glucose-1-phosphate adenylyltransferase, EC 2.7.7.27
   ATP + D-Glucose 1-phosphate + H+ → ADP alpha-D-glucoside(2-) + Diphosphate  (cytosol)
   Genes: HMPREF9489_RS07905 and HMPREF9489_RS07900

19. pyruvate dehydrogenase (dihydrolipoamide dehydrogenase), EC 1.8.1.4
   dihydrolipoamide + NAD+ → H+ + lipoamide + NADH  (cytosol)
   Genes: HMPREF9489_RS03075

20. Phosphofructokinase, EC 2.7.1.11
   ATP + D-Tagatose 6-phosphate → ADP + H+ + D-Tagatose 1,6-biphosphate  (cytosol)
   Genes: (HMPREF9489_RS03925 and (HMPREF9489_RS00140 or HMPREF9489_RS04125)) or HMPREF9489_RS08080

21. Phosphoglycerate Mutase, EC 5.4.2.1, 5.4.2.11, 5.4.2.12
   D-Glycerate 2-phosphate ⇌ 3-Phospho-D-glycerate  (cytosol)
   Genes: 866779.4.613_34.peg

22. Phosphoglucomutase, EC 5.4.2.2, 5.4.2.5, 5.4.2.8
   D-Glucose 1-phosphate ⇌ D-Glucose 6-phosphate  (cytosol)

23. alpha-D-Glucose 6-phosphate ketol-isomerase, EC 5.3.1.9
   D-Glucose 6-phosphate ⇌ beta-D-glucose 6-phosphate  (cytosol)
   Genes: HMPREF9489_RS04065

Genes: HMPREF9489_RS03755, HMPREF9489_RS00360, 866779.4.1686_3.peg, 866779.4.26_5.peg, 866779.4.1454_9.peg, HMPREF9489_RS03925, HMPREF9489_RS00140, HMPREF9489_RS04125, HMPREF9489_RS04065, 866779.4.1682_11.peg, HMPREF9489_RS07905, HMPREF9489_RS07900, HMPREF9489_RS03075, 866779.4.1588_22.peg, 866779.4.601_26.peg, HMPREF9489_RS08080, 866779.4.825_27.peg, 866779.4.1683_30.peg, 866779.4.613_34.peg, HMPREF9489_RS08490, 866779.4.1589_36.peg, 866779.4.1684_45.peg